salmonella_fbc (bmoreau/cobrapy): Tyrosine Tryptophan and Phenylalanine Metabolism
Organism: Salmonella enterica subsp. enterica serovar Typhimurium str. LT2
21 reactions and 25 genes.

1. 3 deoxy D arabino heptulosonate 7 phosphate synthetase, EC 2.5.1.54
   H2O + D-Erythrose-4-phosphate + Phosphoenolpyruvate → 2-Dehydro-3-deoxy-D-arabino-heptonate-7-phosphate + Phosphate  (cytoplasm)
   Genes: aroF or aroG or aroH

2. 3 dehydroquinate synthase, EC 4.2.3.4
   2-Dehydro-3-deoxy-D-arabino-heptonate-7-phosphate → 3-Dehydroquinate + Phosphate  (cytoplasm)
   Genes: aroB

3. 3 dehydroquinate dehydratase irreversible, EC 4.2.1.10
   3-Dehydroquinate → 3-Dehydroshikimate + H2O  (cytoplasm)
   Genes: aroD

4. shikimate dehydrogenase, EC 1.1.1.25, 1.1.1.282
   Nicotinamide-adenine-dinucleotide-phosphate--reduced + H + 3-Dehydroshikimate ⇌ Nicotinamide-adenine-dinucleotide-phosphate + Shikimate  (cytoplasm)
   Genes: ydiB or aroE or STM3859

5. shikimate kinase, EC 2.7.1.71
   ATP + Shikimate → Shikimate-5-phosphate + ADP + H  (cytoplasm)
   Genes: aroK or aroL

6. 3 phosphoshikimate 1 carboxyvinyltransferase, EC 2.5.1.19
   Phosphoenolpyruvate + Shikimate-5-phosphate ⇌ 5-O-1-Carboxyvinyl-3-phosphoshikimate + Phosphate  (cytoplasm)
   Genes: aroA

7. chorismate synthase, EC 4.2.3.5
   5-O-1-Carboxyvinyl-3-phosphoshikimate → chorismate + Phosphate  (cytoplasm)
   Genes: aroC

8. anthranilate synthase, EC 4.1.3.27
   L-Glutamine + chorismate → Pyruvate + L-Glutamate + Anthranilate + H  (cytoplasm)
   Genes: trpD and trpE

9. anthranilate phosphoribosyltransferase, EC 2.4.2.18
   5-Phospho-alpha-D-ribose-1-diphosphate + Anthranilate → N-5-Phospho-D-ribosyl-anthranilate + Diphosphate  (cytoplasm)
   Genes: trpD

10. phosphoribosylanthranilate isomerase irreversible, EC 5.3.1.24
   N-5-Phospho-D-ribosyl-anthranilate → 1-2-Carboxyphenylamino-1-deoxy-D-ribulose-5-phosphate  (cytoplasm)
   Genes: trpC

11. indole 3 glycerol phosphate synthase, EC 4.1.1.48
   1-2-Carboxyphenylamino-1-deoxy-D-ribulose-5-phosphate + H → C--3-Indolyl-glycerol-3-phosphate + CO2 + H2O  (cytoplasm)
   Genes: trpC

12. tryptophan synthase indoleglycerol phosphate, EC 4.2.1.20
   C--3-Indolyl-glycerol-3-phosphate + L-Serine → Glyceraldehyde-3-phosphate + L-Tryptophan + H2O  (cytoplasm)
   Genes: trpA and trpB

13. tryptophan synthase indoleglycerol phosphate, EC 4.1.2.8, 4.2.1.20
   C--3-Indolyl-glycerol-3-phosphate → Glyceraldehyde-3-phosphate + Indole  (cytoplasm)
   Genes: trpA and trpB

14. tryptophan synthase indole, EC 4.2.1.122, 4.2.1.20
   L-Serine + Indole → H2O + L-Tryptophan  (cytoplasm)
   Genes: trpA and trpB

15. acetyl CoAanthranilate acetyltransferase
   Acetyl-CoA + Anthranilate → Coenzyme-A + N-Acetylanthranilate  (cytoplasm)
   Genes: nhoA

16. phenylalanine transaminase, EC 2.6.1.1, 2.6.1.5, 2.6.1.57
   L-Phenylalanine + 2-Oxoglutarate ⇌ Phenylpyruvate + L-Glutamate  (cytoplasm)
   Genes: ilvE or aspC or tyrB

17. tyrosine transaminase, EC 2.6.1.1, 2.6.1.5, 2.6.1.57
   2-Oxoglutarate + L-Tyrosine ⇌ L-Glutamate + 3-4-Hydroxyphenyl-pyruvate  (cytoplasm)
   Genes: tyrB or aspC

18. chorismate mutase, EC 5.4.99.5
   chorismate → Prephenate  (cytoplasm)
   Genes: pheA or tyrA or STM1269

19. prephenate dehydrogenase, EC 1.3.1.12
   Nicotinamide-adenine-dinucleotide + Prephenate → Nicotinamide-adenine-dinucleotide--reduced + CO2 + 3-4-Hydroxyphenyl-pyruvate  (cytoplasm)
   Genes: tyrA

20. prephenate dehydratase, EC 4.2.1.51, 4.2.1.91
   H + Prephenate → Phenylpyruvate + CO2 + H2O  (cytoplasm)
   Genes: pheA

21. phospho L tyrosine phosphatase periplasmic
   Phosphotyrosine + H2O → L-Tyrosine + Phosphate  (periplasm)
   Genes: aphA

Genes: trpD, trpE, aroC, aroF, aroG, aroH, aroB, aroD, trpC, ilvE, aspC, tyrB, tyrA, pheA, aroA, ydiB, aroE, STM3859, aroK, aroL, trpA, trpB, aphA, nhoA, STM1269